A KEGG organism pathway
Organism: Candidatus Kinetoplastidibacterium blastocrithidiae TCC012E (Prokaryotes > Bacteria > Betaproteobacteria > Kinetoplastidibacterium)
Projected from a reference pathway through KEGG orthologs, so not all of it need apply to this organism.

[Reactions]
L-Tyrosine <=> 3-(4-Hydroxyphenyl)pyruvate. L-Tyrosine + 2-Oxoglutarate <=> 3-(4-Hydroxyphenyl)pyruvate + L-Glutamate (R00734, EC 2.6.1.57, 2.6.1.9). Catalysed by histidinol-phosphate aminotransferase: BCUE_0231, BCUE_0690; aromatic-amino-acid transaminase: BCUE_0479.

Name of this pathway: Tyrosine metabolism - Candidatus Kinetoplastidibacterium blastocrithidiae TCC012E
KEGG pathway kbt00350
Class: Metabolism > Amino acid metabolism
